Selenocompound metabolism in Streptococcus pneumoniae serotype A19 (strain TCH8431)
Subsystem of Path2Models BMID000000140896, a genome-scale metabolic model of Streptococcus pneumoniae serotype A19 (strain TCH8431). It holds 9 reactions and 10 genes.
The model assigns no subsystems; reactions are grouped by the KEGG pathway of their KEGG reaction, so a group may be only a fragment of its pathway. Arrows are two-way because the pipeline did not curate directions.

1. Hydrogen selenide:NADP+ oxidoreductase (MNXR15372_i), EC 1.8.1.2, 1.8.1.9
   2 H(+) + 3 H2O + 3 NADP(+) + hydrogen selenide ⇌ 5 H(+) + selenous acid + 3 NADPH  (intracellular)
   Genes: HMPREF0837_11086 or HMPREF0837_11799
   KEGG R03596

2. Selenomethionine:tRNAMet ligase (AMP-forming) (MNXR59708_i), EC 6.1.1.10
   diphosphate(3-) + AMP + Sem-tRNA(Met) ⇌ L-selenomethionine + ATP + tRNA(Met)  (intracellular)
   Genes: HMPREF0837_11705
   KEGG R04773

3. 5-methyltetrahydropteroyltri-L-glutamate:L-selenohomocysteine Se-methyltransferase (MNXR61122_i), EC 2.1.1.13, 2.1.1.14
   5 H(+) + L-selenomethionine + tetrahydropteroyltri-L-glutamate(4-) ⇌ 5 H(+) + selenohomocysteine + 5-methyltetrahydropteroyltri-L-glutamate(4-)  (intracellular)
   Genes: HMPREF0837_10878 or MetaCyc_GH2H_909_MONOMER or MetaCyc_GH2H_911_MONOMER
   KEGG R09365

4. Selenocystathionine L-homocysteine-lyase (deaminating) (MNXR15847_i), EC 4.4.1.8
   2 H(+) + NH4(+) + pyruvate + selenohomocysteine ⇌ 2 H(+) + L-selenocystathionine + H2O  (intracellular)
   Genes: HMPREF0837_11758 or MetaCyc_GH2H_1797_MONOMER
   KEGG R04941

5. O-phosphorylhomoserine:selenocysteine Se-(3-amino-3-carboxypropyl)transferase (MNXR15849_i), EC 2.5.1.-, 2.5.1.48
   H(+) + O-phosphonato-L-homoserine(2-) + L-selenocysteine zwitterion ⇌ H(+) + L-selenocystathionine + phosphate  (intracellular)
   Genes: HMPREF0837_11759
   KEGG R04944

6. O4-succinyl-L-homoserine:L-selenocysteine Se-(3-amino-3-carboxypropyl)transferase (MNXR11613_i), EC 2.5.1.48
   H(+) + L-selenocystathionine + succinate(2-) ⇌ L-selenocysteine zwitterion + O-succinyl-L-homoserinate(1-)  (intracellular)
   Genes: HMPREF0837_11759
   KEGG R04946

7. L-selenocysteine selenide-lyase (L-alanine-forming) (MNXR57189_i), EC 4.4.1.16
   H(+) + L-alanine zwitterion + an oxidized electron acceptor + hydrogen selenide ⇌ AH2 + L-selenocysteine zwitterion  (intracellular)
   Genes: HMPREF0837_11623
   KEGG R03599

8. Se-methyl-L-selenocysteine methaneselenol-lyase (deaminating; pyruvate-forming) (MNXR61123_i), EC 4.4.1.16
   H2O + Se-methyl-L-selenocysteine zwitterion ⇌ NH4(+) + pyruvate + methylselenol  (intracellular)
   Genes: HMPREF0837_11623
   KEGG R09366

9. methaneselenol:NADP+ oxidoreductase (MNXR61128_i), EC 1.8.1.9
   2 H2O + 2 NADP(+) + methylselenol ⇌ 2 H(+) + Methylselenic acid + 2 NADPH  (intracellular)
   Genes: HMPREF0837_11086 or HMPREF0837_11799
   KEGG R09372

Genes: HMPREF0837_11086, HMPREF0837_11799, HMPREF0837_11705, HMPREF0837_11759, HMPREF0837_11623, HMPREF0837_11758, MetaCyc_GH2H_1797_MONOMER, HMPREF0837_10878, MetaCyc_GH2H_909_MONOMER, MetaCyc_GH2H_911_MONOMER